Organism: Bacteroides oleiciplenus YIT 12058
Category: Metabolite Pathway / Metabolic
Propagated by homology from SMP0001054

Description
Phospholipids are membrane components in E. coli. The major phospholipids of E. coli are phosphatidylethanolamine, phosphatidylglycerol, and cardiolipin. All phospholipids contain sn-glycerol-3-phosphate esterified with fatty acids at the sn-1 and sn-2 positions. The reaction starts from a glycerone phosphate (dihydroxyacetone phosphate) produced in glycolysis. The glycerone phosphate is transformed into an sn-glycerol 3-phosphate (glycerol 3 phosphate) by NADPH-driven glycerol-3-phosphate dehydrogenase. sn-Glycerol 3-phosphate is transformed to a 1-acyl-sn-glycerol 3-phosphate (lysophosphatidic acid). This can be achieved by an sn-glycerol-3-phosphate acyltransferase that interacts either with a long-chain acyl-CoA or with an acyl-[acp]. The 1-acyl-sn-glycerol 3-phosphate is transformed into a 1,2-diacyl-sn-glycerol 3-phosphate (phosphatidic acid) through a 1-acylglycerol-3-phosphate O-acyltransferase. This compound is then converted into a CPD-diacylglycerol through a CTP phosphatidate cytididyltransferase. CPD-diacylglycerol can be transformed either into an L-1-phosphatidylserine or an L-1-phosphatidylglycerol-phosphate through a phosphatidylserine synthase or a phosphatidylglycerophosphate synthase, respectively. The L-1-phosphatidylserine transforms into L-1-phosphatidylethanolamine through a phosphatidylserine decarboxylase. On the other hand, L-1-phosphatidylglycerol-phosphate gets transformed into an L-1-phosphatidyl-glycerol through a phosphatidylglycerophosphatase. These 2 products combine to produce a cardiolipin and an ethanolamine. The L-1 phosphatidyl-glycerol can also interact with cardiolipin synthase resulting in a glycerol and a cardiolipin.

Proteins
Glycerol-3-phosphate dehydrogenase; Uncharacterized protein; 1-acyl-sn-glycerol-3-phosphate acyltransferase; Phosphatidate cytidylyltransferase; Cardiolipin synthase; Membrane protein; Pyruvate dehydrogenase

Genes in the diagram
HMPREF9447_03127, HMPREF9447_03138, HMPREF9447_03712, HMPREF9447_04250, HMPREF9447_03196, HMPREF9447_05011, HMPREF9447_00548, HMPREF9447_02626, HMPREF9447_03743, HMPREF9447_04295

Metabolites
acyl-[acp] ; a holo-[acyl-carrier protein]; Carbon dioxide; CDP-DG(14:0/16:0); CDP-DG(19:0cycw7/14:0); CL(14:0/16:0/19:0cycw7/14:0); Coenzyme A; Cytidine monophosphate; Cytidine triphosphate; Dihydroxyacetone phosphate; Ethanolamine; Glycerol; Glycerol 3-phosphate; Hydrogen Ion; L-Serine; LysoPA(14:0/0:0); NADP; NADPH; PA(14:0/16:0); PE(14:0/16:0); PG(14:0/16:0); PG(19:0cycw7/14:0); PGP(19:0cycw7/14:0); Phosphate; Phosphatidic Acid; Protein; PS(14:0/16:0); Pyrophosphate; Tetradecanoyl-CoA ; Water

Reactions among these elements
1. PG(19:0cycw7/14:0) + PG(14:0/16:0) => Glycerol + CL(14:0/16:0/19:0cycw7/14:0); enzyme: cardiolipin synthase
2. PA(14:0/16:0) + Hydrogen Ion + Cytidine triphosphate => Pyrophosphate + CDP-DG(14:0/16:0); enzyme: Phosphatidate cytidylyltransferase

Pathway: Phospholipid Biosynthesis CL(14:0/16:0/19:0cycw7/14:0) (SMP0585035, PW621167)